Fructose and mannose metabolism in Clostridioides difficile CD196
Subsystem of CD196HemeSink (qBioTurin/EpiCell_CDifficile), a genome-scale metabolic model of Clostridioides difficile CD196. It holds 8 reactions and 12 genes.

- D-Fructose 1-phosphate ⇌ D-Glyceraldehyde + Dihydroxyacetone phosphate in the cytosol. D-Fructose 1-phosphate D-glyceraldehyde-3-phosphate-lyase (EC 4.1.2.13), encoded by 645462.11.peg.404 or 645462.11.peg.3106.
- Nicotinamide adenine dinucleotide + D-Mannitol 1-phosphate ⇌ proton + Nicotinamide adenine dinucleotide - reduced + D-Fructose 6-phosphate in the cytosol. mannitol-1-phosphate 5-dehydrogenase (EC 1.1.1.17), encoded by 645462.11.peg.2310.
- D-Mannose 6-phosphate ⇌ D-Fructose 6-phosphate in the cytosol. mannose-6-phosphate isomerase (EC 5.3.1.8), encoded by 645462.11.peg.2486.
- Nicotinamide adenine dinucleotide + D-Sorbitol 6-phosphate ⇌ proton + Nicotinamide adenine dinucleotide - reduced + D-Fructose 6-phosphate in the cytosol. sorbitol-6-phosphate dehydrogenase (EC 1.1.1.140), encoded by 645462.11.peg.2404 or 645462.11.peg.759.
- proton + GDP + D-Mannose 1-phosphate → hydrogenphosphate + GDP-alpha-D-mannose(2-) in the cytosol. mannose-1-phosphate guanylyltransferase (GDP) (EC 2.7.7.22), encoded by 645462.11.peg.2777.
- D-Mannose 1-phosphate ⇌ D-Mannose 6-phosphate in the cytosol. phosphomannomutase (EC 5.4.2.8), encoded by 645462.11.peg.2297 or 645462.11.peg.2778 or 645462.11.peg.1588.
- D-glucose ⇌ D-Fructose in the cytosol. xylose isomerase (EC 5.3.1.5), encoded by 645462.11.peg.3016.
- ATP + D-Fructose → proton + ADP + D-Fructose 6-phosphate in the cytosol. hexokinase (D-fructose:ATP) (EC 2.7.1.1, 2.7.1.4), encoded by 645462.11.peg.1835.

Genes: 645462.11.peg.404, 645462.11.peg.3106, 645462.11.peg.1835, 645462.11.peg.2310, 645462.11.peg.2777, 645462.11.peg.2486, 645462.11.peg.2297, 645462.11.peg.2778, 645462.11.peg.1588, 645462.11.peg.2404, 645462.11.peg.759, 645462.11.peg.3016